AGORA2 Escherichia coli 96 0427: Others
Organism: Escherichia coli 96 0427
6 reactions and 8 genes.

1. Carnityl-CoA dehydratse, EC 4.2.1.149
   L-Carnitinyl-CoA ⇌ crotonobetainyl-CoA + H2O  (cytosol)
   Genes: BB96_RS24125 or WP_001303785.1

2. 2,3-dihydroxybenzoate adenylate synthase, EC 2.7.7.58
   2,3-Dihydroxybenzoate + ATP + H+ → (2,3-Dihydroxybenzoyl)adenylate + Diphosphate  (cytosol)
   Genes: BB96_RS21290

3. Protein arginine iminohydrolase
   L-Arginyl-Protein + H2O + H+ ⇌ Ammonium + Protein L-citrulline  (cytosol)
   Genes: BB96_RS21615

4. NADPH protein-disulfide oxidoreductase
   NADP+ + Protein dithiol ⇌ H+ + NADPH + Protein disulfide  (cytosol)
   Genes: BB96_RS01275

5. triphosphoribosyl-dephospho-CoA synthase
   ATP + Dephospho-CoA + H+ ⇌ Adenine + 2-(5-triphosphoribosyl)-3-dephospho-CoA  (cytosol)
   Genes: BB96_RS09405 or WP_001295473.1

6. Peptide-methionine thioredoxin-disulfide S-oxidoreductase
   H2O + Peptide-L-methionine + Oxidized thioredoxin ⇌ Peptide-L-methionine (R)-S-oxide + Reduced thioredoxin  (cytosol)
   Genes: BB96_RS13395

Genes: BB96_RS24125, WP_001303785.1, BB96_RS21290, BB96_RS21615, BB96_RS01275, BB96_RS09405, WP_001295473.1, BB96_RS13395